# Microbial metabolism in diverse environments - Bradyrhizobium sp. ORS 278 (part 2 of 3)
KEGG pathway bra01120
Organism: Bradyrhizobium sp. ORS 278 (Prokaryotes > Bacteria > Alphaproteobacteria > Bradyrhizobium)
Projected from a reference pathway through KEGG orthologs, so not all of it need apply to this organism.

[Further reactions]
  4-Phospho-L-aspartate <=> L-Aspartate 4-semialdehyde. L-Aspartate 4-semialdehyde + Orthophosphate + NADP+ <=> 4-Phospho-L-aspartate + NADPH + H+ (R02291, EC 1.2.1.11). Catalysed by aspartate-semialdehyde dehydrogenase: asd (BRADO0358), asd (BRADO3992).
  3-Oxopropanoate <=> Acetyl-CoA. 3-Oxopropanoate + CoA + NAD+ <=> Acetyl-CoA + CO2 + NADH + H+ (R00705, EC 1.2.1.18, 1.2.1.27). Catalysed by malonate-semialdehyde dehydrogenase (acetylating) / methylmalonate-semialdehyde dehydrogenase: BRADO3137.
  3-Oxopropanoate <=> Acetyl-CoA. 3-Oxopropanoate + CoA + NADP+ <=> Acetyl-CoA + CO2 + NADPH + H+ (R00706, EC 1.2.1.18). Catalysed by malonate-semialdehyde dehydrogenase (acetylating) / methylmalonate-semialdehyde dehydrogenase: BRADO3137.
  D-Fructose 6-phosphate <=> D-Fructose 1,6-bisphosphate. ATP + D-Fructose 6-phosphate <=> ADP + D-Fructose 1,6-bisphosphate (R00756, EC 2.7.1.11). Catalysed by 6-phosphofructokinase 2: BRADO1575.
  Oxaloacetate <=> Phosphoenolpyruvate. ATP + Oxaloacetate <=> ADP + Phosphoenolpyruvate + CO2 (R00341, EC 4.1.1.49). Catalysed by phosphoenolpyruvate carboxykinase (ATP): pckA (BRADO0741).
  Toluene <=> Benzyl alcohol. Benzyl alcohol + 2 Oxidized ferredoxin + H2O <=> Toluene + Oxygen + 2 Reduced ferredoxin + 2 H+ (R02550, EC 1.14.15.26, 1.14.13.-). Catalysed by toluene monooxygenase system ferredoxin subunit: conserved hypothetical protein (BRADO3598).
  Methanol <=> Formaldehyde. Methanol + 2 Ferricytochrome cL <=> Formaldehyde + 2 Ferrocytochrome cL + 2 H+ (R01146, EC 1.1.2.10). Catalysed by lanthanide-dependent methanol dehydrogenase: mxaF' (BRADO5484).
  Thiosulfate <=> Sulfate. Thiosulfate + 5 H2O + 8 Ferricytochrome c <=> 2 Sulfate + 8 Ferrocytochrome c + 10 H+ (R10151). Catalysed by L-cysteine S-thiosulfotransferase: putative diheme cytochrome C (BRADO2408), BRADO3182, putative cytochrome C (BRADO6849); L-cysteine S-thiosulfotransferase: BRADO2411, BRADO3179, putative cytochrome C (BRADO6846); S-sulfosulfanyl-L-cysteine sulfohydrolase: BRADO3183, BRADO6851; sulfane dehydrogenase subunit SoxC: BRADO3184; sulfur-oxidizing protein SoxY: BRADO2410, BRADO3180, conserved hypothetical protein (BRADO5470), Conserved hypothetical protein (BRADO6847); sulfur-oxidizing protein SoxZ: BRADO2409, BRADO3181, Conserved hypothetical protein (BRADO6848); S-disulfanyl-L-cysteine oxidoreductase SoxD: BRADO3185.
  Hydrogen sulfide <=> Sulfur. Hydrogen sulfide + 2 Ferricytochrome c <=> Sulfur + 2 Ferrocytochrome c + 2 H+ (R09499, EC 1.8.2.3). Catalysed by sulfide dehydrogenase [flavocytochrome c] flavoprotein chain: BRADO2412.
  (Z)-But-2-ene-1,2,3-tricarboxylate <=> (2S,3R)-3-Hydroxybutane-1,2,3-tricarboxylate. (2S,3R)-3-Hydroxybutane-1,2,3-tricarboxylate <=> (Z)-But-2-ene-1,2,3-tricarboxylate + H2O (R04425, EC 4.2.1.99). Catalysed by aconitate hydratase A / 2-methylisocitrate dehydratase: acnA.
  Acetaldehyde <=> Acetate. Acetaldehyde + NAD+ + H2O <=> Acetate + NADH + H+ (R00710, EC 1.2.1.3). Catalysed by aldehyde dehydrogenase (NAD+): BRADO2486, BRADO5849.
  Acetaldehyde <=> Acetate. Acetaldehyde + NADP+ + H2O <=> Acetate + NADPH + H+ (R00711, EC 1.2.1.-). Catalysed by aldehyde dehydrogenase: aldB (BRADO1387).
  Acetylene <=> Ethylene. Acetylene + Reduced ferredoxin + 2 H+ + ATP + H2O <=> Ethylene + Oxidized ferredoxin + ADP + Orthophosphate (R05496, EC 1.18.6.1). Catalysed by nitrogenase molybdenum-iron protein alpha chain: nifD (BRADO5439); nitrogenase iron protein NifH: nifH (BRADO5394), nifH (BRADO5440); nitrogenase molybdenum-iron protein beta chain: nifK (BRADO5438).
  Glycolate <=> Glyoxylate. Glycolate + NADP+ <=> Glyoxylate + NADPH + H+ (R00465, EC 1.1.1.79). Catalysed by glyoxylate/hydroxypyruvate reductase: BRADO1153, BRADO3422.
  Glycolate <=> Glyoxylate. Glycolate + Oxygen <=> Glyoxylate + Hydrogen peroxide (R00475, EC 1.1.3.15). Catalysed by glycolate dehydrogenase FAD-linked subunit: glcD (BRADO6131); glycolate dehydrogenase FAD-binding subunit: glcE (BRADO6123); glycolate dehydrogenase iron-sulfur subunit: glcF (BRADO6122).
  Glycolate <=> Glyoxylate. Glycolate + Acceptor <=> Glyoxylate + Reduced acceptor (R00476, EC 1.1.99.14). Catalysed by glycolate dehydrogenase FAD-linked subunit: glcD; glycolate dehydrogenase FAD-binding subunit: glcE; glycolate dehydrogenase iron-sulfur subunit: glcF.
  Glycolate <=> Glyoxylate. Glycolate + NAD+ <=> Glyoxylate + NADH + H+ (R00717, EC 1.1.1.26). Catalysed by glyoxylate reductase: BRADO0066.
  Succinate <=> Succinyl-CoA. Succinyl-CoA + Acetate <=> Acetyl-CoA + Succinate (R10343, EC 2.8.3.18). Catalysed by succinyl-CoA:acetate CoA-transferase: BRADO2714.
  Fumarate + Acetoacetate <=> 4-Fumarylacetoacetate. Acetoacetate + Fumarate <=> 4-Fumarylacetoacetate + H2O (R01364, EC 3.7.1.2). Catalysed by fumarylacetoacetase: fahA (BRADO6964).
  (S)-Malate <=> Glyoxylate. (S)-Malate + CoA <=> Acetyl-CoA + H2O + Glyoxylate (R00472, EC 2.3.3.9). Catalysed by malate synthase: glcB (BRADO1059).
  Pyruvate <=> Phosphoenolpyruvate. ATP + Pyruvate <=> ADP + Phosphoenolpyruvate (R00200, EC 2.7.1.40). Catalysed by pyruvate kinase: pyk (BRADO1185), ttuE (BRADO5093).
  Pyruvate <=> Acetyl-CoA. Pyruvate + CoA + NAD+ <=> Acetyl-CoA + CO2 + NADH + H+ (R00209, EC 1.2.1.104). Catalysed by pyruvate dehydrogenase E1 component subunit alpha: pdhA (BRADO4087); pyruvate dehydrogenase E1 component subunit beta: pdhB (BRADO4086); pyruvate dehydrogenase E1 component: BRADO2485; dihydrolipoyl dehydrogenase: lpd (BRADO0409), lpD (BRADO4083); pyruvate dehydrogenase E2 component (dihydrolipoyllysine-residue acetyltransferase): pdhC (BRADO4084).
  Pyruvate + Succinate semialdehyde <=> 2,4-Dihydroxyhept-2-enedioate. Succinate semialdehyde + Pyruvate <=> 2,4-Dihydroxyhept-2-enedioate (R01647, EC 4.1.2.52). Catalysed by 4-hydroxy-2-oxoheptanedioate aldolase: BRADO2598, BRADO2801.
  Succinate semialdehyde <=> Succinate. Succinate semialdehyde + NAD+ + H2O <=> Succinate + NADH + H+ (R00713, EC 1.2.1.16). Catalysed by succinate-semialdehyde dehydrogenase / glutarate-semialdehyde dehydrogenase: gabD.
  Succinate semialdehyde <=> Succinate. Succinate semialdehyde + NADP+ + H2O <=> Succinate + NADPH + H+ (R00714, EC 1.2.1.16, 1.2.1.79). Catalysed by succinate-semialdehyde dehydrogenase / glutarate-semialdehyde dehydrogenase: gabD.
  (S)-3-Hydroxybutanoyl-CoA <=> Acetoacetyl-CoA. (S)-3-Hydroxybutanoyl-CoA + NADP+ <=> Acetoacetyl-CoA + NADPH + H+ (R01976, EC 1.1.1.157). Catalysed by 3-hydroxybutyryl-CoA dehydrogenase: BRADO2315, hbdA.
  4-Methylcatechol <=> 3-Methyl-cis,cis-hexadienedioate. 4-Methylcatechol + Oxygen <=> 3-Methyl-cis,cis-hexadienedioate (R05299, EC 1.13.11.1). Catalysed by catechol 1,2-dioxygenase: BRADO0539.
  L-Glutamate <=> L-Glutamine. 2 L-Glutamate + NADP+ <=> L-Glutamine + 2-Oxoglutarate + NADPH + H+ (R00114, EC 1.4.1.13). Catalysed by glutamate synthase (NADPH) large chain: gltB; glutamate synthase (NADPH) small chain: gltD.
  L-Glutamate <=> 2-Oxoglutarate. L-Glutamate + NAD+ + H2O <=> 2-Oxoglutarate + Ammonia + NADH + H+ (R00243, EC 1.4.1.3). Catalysed by glutamate dehydrogenase (NAD(P)+): gdh.
  2-Oxoglutarate <=> Succinyl-CoA. 2-Oxoglutarate + CoA + NAD+ <=> Succinyl-CoA + CO2 + NADH + H+ (R08549, EC 1.2.1.105). Catalysed by 2-oxoglutarate dehydrogenase E1 component: sucA (BRADO0406); dihydrolipoyl dehydrogenase: lpd, lpD; 2-oxoglutarate dehydrogenase E2 component (dihydrolipoamide succinyltransferase): sucB (BRADO0407).
  4-Aminobutanoate <=> Succinate semialdehyde. 4-Aminobutanoate + 2-Oxoglutarate <=> Succinate semialdehyde + L-Glutamate (R01648, EC 2.6.1.19). Catalysed by 4-aminobutyrate aminotransferase / (S)-3-amino-2-methylpropionate transaminase / 5-aminovalerate transaminase: gabT.
  L-Glutamate <=> L-Glutamyl-tRNA(Glu). tRNA(Glu) + L-Glutamate + ATP <=> L-Glutamyl-tRNA(Glu) + Diphosphate + AMP (R05578, EC 6.1.1.17). Catalysed by glutamyl-tRNA synthetase: gltX (BRADO4125).
  (S)-4-Amino-5-oxopentanoate <=> 5-Aminolevulinate. 5-Aminolevulinate <=> (S)-4-Amino-5-oxopentanoate (R02272, EC 5.4.3.8). Catalysed by glutamate-1-semialdehyde 2,1-aminomutase: BRADO5694.
  5-Aminolevulinate <=> Porphobilinogen. 2 5-Aminolevulinate <=> Porphobilinogen + 2 H2O (R00036, EC 4.2.1.24). Catalysed by porphobilinogen synthase: hemB (BRADO4436).
  Porphobilinogen <=> Hydroxymethylbilane. 4 Porphobilinogen + H2O <=> Hydroxymethylbilane + 4 Ammonia (R00084, EC 2.5.1.61). Catalysed by hydroxymethylbilane synthase: hemC (BRADO1874).
  Hydroxymethylbilane <=> Uroporphyrinogen III. Hydroxymethylbilane <=> Uroporphyrinogen III + H2O (R03165, EC 4.2.1.75). Catalysed by uroporphyrinogen-III synthase: BRADO0301, BRADO5258.
  Uroporphyrinogen III <=> Precorrin 2. 2 S-Adenosyl-L-methionine + Uroporphyrinogen III <=> 2 S-Adenosyl-L-homocysteine + Precorrin 2 (R03194, EC 2.1.1.107). Catalysed by uroporphyrin-III C-methyltransferase / precorrin-2 dehydrogenase / sirohydrochlorin ferrochelatase: cysG (BRADO1065).
  Precorrin 2 <=> Sirohydrochlorin. Precorrin 2 + NAD+ <=> Sirohydrochlorin + NADH + H+ (R03947, EC 1.3.1.76). Catalysed by uroporphyrin-III C-methyltransferase / precorrin-2 dehydrogenase / sirohydrochlorin ferrochelatase: cysG.
  Isocitrate <=> Glyoxylate. Isocitrate <=> Succinate + Glyoxylate (R00479, EC 4.1.3.1). Catalysed by isocitrate/methylisocitrate lyase: aceA (BRADO3748).
  3-Phospho-D-glycerate <=> 3-Phosphonooxypyruvate. 3-Phospho-D-glycerate + NAD+ <=> 3-Phosphonooxypyruvate + NADH + H+ (R01513, EC 1.1.1.95). Catalysed by D-3-phosphoglycerate dehydrogenase / 2-oxoglutarate reductase: serA (BRADO1760), BRADO2535, BRADO3813, BRADO3860, BRADO4794, BRADO4922, serA (BRADO5948).
  D-Fructose 6-phosphate <=> D-Erythrose 4-phosphate. D-Fructose 6-phosphate + Orthophosphate <=> Acetyl phosphate + D-Erythrose 4-phosphate + H2O (R00761, EC 4.1.2.22). Catalysed by xylulose-5-phosphate/fructose-6-phosphate phosphoketolase: xfp (BRADO2015).
  D-Ribose 5-phosphate <=> 5-Phospho-alpha-D-ribose 1-diphosphate. ATP + D-Ribose 5-phosphate <=> AMP + 5-Phospho-alpha-D-ribose 1-diphosphate (R01049, EC 2.7.6.1). Catalysed by ribose-phosphate pyrophosphokinase: prs (BRADO6000).
  D-Lysine <=> 6-Amino-2-oxohexanoate. D-Lysine + 2-Oxo acid <=> 6-Amino-2-oxohexanoate + D-Amino acid (R02851, EC 2.6.1.21). Catalysed by D-alanine transaminase: BRADO6144.
  L-Serine <=> O-Acetyl-L-serine. L-Serine + Acetyl-CoA <=> O-Acetyl-L-serine + CoA (R00586, EC 2.3.1.30). Catalysed by serine O-acetyltransferase: BRADO2093, BRADO2940, srpH (BRADO4275), cysE (BRADO5389).
  Hydrogen sulfide + O-Acetyl-L-serine <=> Acetate + L-Cysteine. O-Acetyl-L-serine + Hydrogen sulfide <=> L-Cysteine + Acetate (R00897, EC 2.5.1.47). Catalysed by cysteine synthase: cysB (BRADO3909), cysK (BRADO3987).
  L-Serine <=> 5,10-Methylenetetrahydromethanopterin. L-Serine + 5,6,7,8-Tetrahydromethanopterin <=> 5,10-Methylenetetrahydromethanopterin + Glycine + H2O (R09099, EC 2.1.2.1). Catalysed by glycine hydroxymethyltransferase: glyA.
  2-Phospho-D-glycerate <=> 3-Phospho-D-glycerate (R01518, EC 5.4.2.11). Catalysed by 2,3-bisphosphoglycerate-dependent phosphoglycerate mutase: gpmA (BRADO0157).
  alpha-D-Glucose 6-phosphate <=> beta-D-Fructose 6-phosphate (R02740, EC 5.3.1.9). Catalysed by transaldolase / glucose-6-phosphate isomerase: BRADO5809.
  Homogentisate <=> 4-Maleylacetoacetate. Homogentisate + Oxygen <=> 4-Maleylacetoacetate (R02519, EC 1.13.11.5). Catalysed by homogentisate 1,2-dioxygenase: hmgA (BRADO6966).
  4-Maleylacetoacetate <=> 4-Fumarylacetoacetate (R03181, EC 5.2.1.2). Catalysed by maleylacetoacetate isomerase: maiA (BRADO0684).
  Benzene-1,2,4-triol <=> 2-Maleylacetate. Benzene-1,2,4-triol + Oxygen <=> 2-Maleylacetate (R03891, EC 1.13.11.37). Catalysed by hydroxyquinol 1,2-dioxygenase: BRADO2272, BRADO2470.
  Benzene-1,2,4-triol <=> 3-Hydroxy-cis,cis-muconate. Benzene-1,2,4-triol + Oxygen <=> 3-Hydroxy-cis,cis-muconate (R04061, EC 1.13.11.37). Catalysed by hydroxyquinol 1,2-dioxygenase: BRADO2272, BRADO2470.
  2,5-Dihydroxybenzoate <=> Maleylpyruvate. 2,5-Dihydroxybenzoate + Oxygen <=> Maleylpyruvate (R02656, EC 1.13.11.4). Catalysed by gentisate 1,2-dioxygenase: BRADO0683.
  3-Fumarylpyruvate <=> Fumarate + Pyruvate. 3-Fumarylpyruvate + H2O <=> Fumarate + Pyruvate (R01085, EC 3.7.1.20). Catalysed by fumarylpyruvate hydrolase: BRADO5209, BRADO5494.
  Phenol <=> Catechol. Phenol + Oxygen + NADPH + H+ <=> Catechol + NADP+ + H2O (R00815, EC 1.14.13.7). Catalysed by phenol 2-monooxygenase (NADPH): BRADO5224.
  3,4-Dihydroxybenzoate <=> 4-Carboxy-2-hydroxymuconate semialdehyde. 3,4-Dihydroxybenzoate + Oxygen <=> 4-Carboxy-2-hydroxymuconate semialdehyde (R01632, EC 1.13.11.8). Catalysed by protocatechuate 4,5-dioxygenase, alpha chain: ligA (BRADO2341), BRADO2379; protocatechuate 4,5-dioxygenase, beta chain: ligB (BRADO2342), mhpB (BRADO2380).
  Formate <=> CO2. Formate + NAD+ <=> H+ + CO2 + NADH (R00519, EC 1.17.1.9). Catalysed by formate dehydrogenase major subunit: fdsA (BRADO4977); formate dehydrogenase iron-sulfur subunit: fdsB (BRADO4976); formate dehydrogenase subunit delta: fdsD (BRADO4979); formate dehydrogenase subunit gamma: fdsG (BRADO4975).
  4-Hydroxybenzoate <=> 3,4-Dihydroxybenzoate. 4-Hydroxybenzoate + Oxygen + NADPH + H+ <=> 3,4-Dihydroxybenzoate + NADP+ + H2O (R01298, EC 1.14.13.2). Catalysed by p-hydroxybenzoate 3-monooxygenase: phbH (BRADO2352).
  4-Hydroxybenzoate <=> 4-Hydroxybenzoyl-CoA. ATP + 4-Hydroxybenzoate + CoA <=> AMP + Diphosphate + 4-Hydroxybenzoyl-CoA (R01300, EC 6.2.1.27). Catalysed by 4-hydroxybenzoate-CoA ligase: BRADO6791.
  Benzoyl-CoA <=> 2,3-Epoxy-2,3-dihydrobenzoyl-CoA. Benzoyl-CoA + NADPH + H+ + Oxygen <=> 2,3-Epoxy-2,3-dihydrobenzoyl-CoA + NADP+ + H2O (R09555, EC 1.14.13.208). Catalysed by benzoyl-CoA 2,3-epoxidase subunit B: boxB (BRADO6788).
  4-Hydroxybenzoate <=> 4-Hydroxybenzoyl-CoA. 4-Hydroxybenzoyl-CoA + H2O <=> 4-Hydroxybenzoate + CoA (R01301, EC 3.1.2.23). Catalysed by 4-hydroxybenzoyl-CoA thioesterase: BRADO0965.
  Benzoate <=> Benzoyl-CoA. ATP + Benzoate + CoA <=> AMP + Diphosphate + Benzoyl-CoA (R01422, EC 6.2.1.25). Catalysed by 4-hydroxybenzoate-CoA ligase: BRADO6791.
  2,3-Dihydroxytoluene <=> 2-Hydroxy-6-keto-2,4-heptadienoate. 2,3-Dihydroxytoluene + Oxygen <=> 2-Hydroxy-6-keto-2,4-heptadienoate (R04089, EC 1.13.11.2). Catalysed by catechol 2,3-dioxygenase: conserved hypothetical protein.
  6-Hydroxynicotinate <=> 6-Oxo-1,4,5,6-tetrahydronicotinate. 6-Hydroxynicotinate + Reduced ferredoxin <=> 6-Oxo-1,4,5,6-tetrahydronicotinate + Oxidized ferredoxin (R03164, EC 1.3.7.1). Catalysed by 6-hydroxynicotinate reductase: BRADO2116.
  6-Oxo-1,4,5,6-tetrahydronicotinate <=> 2-Formylglutarate. 6-Oxo-1,4,5,6-tetrahydronicotinate + 2 H2O <=> 2-Formylglutarate + Ammonia (R07984, EC 3.5.2.18). Catalysed by enamidase: conserved hypothetical protein (BRADO2124).
  Formaldehyde <=> S-(Hydroxymethyl)glutathione. Glutathione + Formaldehyde <=> S-(Hydroxymethyl)glutathione (R06982, EC 4.4.1.22). Catalysed by S-(hydroxymethyl)glutathione synthase: gfa (BRADO5487).
  S-(Hydroxymethyl)glutathione <=> S-Formylglutathione. S-(Hydroxymethyl)glutathione + NAD+ <=> S-Formylglutathione + NADH + H+ (R06983, EC 1.1.1.284). Catalysed by S-(hydroxymethyl)glutathione dehydrogenase / alcohol dehydrogenase: adh (BRADO0921), adhC (BRADO5486).
  S-Formylglutathione <=> Formate. S-Formylglutathione + H2O <=> Formate + Glutathione (R00527, EC 3.1.2.12). Catalysed by S-formylglutathione hydrolase: fghA (BRADO5460).
  Methylamine <=> N-Methyl-L-glutamate. Methylamine + L-Glutamate <=> Ammonia + N-Methyl-L-glutamate (R01586, EC 2.1.1.21). Catalysed by methylamine---glutamate N-methyltransferase subunit A: BRADO5885; methylamine---glutamate N-methyltransferase subunit B: BRADO5884; methylamine---glutamate N-methyltransferase subunit C: BRADO5883.
  N-Methyl-L-glutamate <=> Formaldehyde. N-Methyl-L-glutamate + Acceptor + H2O <=> L-Glutamate + Formaldehyde + Reduced acceptor (R00609, EC 1.5.99.5). Catalysed by methylglutamate dehydrogenase subunit A: soxB (BRADO5878); methylglutamate dehydrogenase subunit B: soxD (BRADO5879); methylglutamate dehydrogenase subunit C: soxA (BRADO5880); methylglutamate dehydrogenase subunit D: soxG (BRADO5881).
  Toluene <=> 3-Cresol. Toluene + Oxygen + NADPH + H+ <=> 3-Cresol + NADP+ + H2O (R03562, EC 1.14.13.-). Catalysed by toluene monooxygenase system ferredoxin subunit: conserved hypothetical protein.
  3-Cresol <=> 2,3-Dihydroxytoluene. 3-Cresol + Oxygen + NADPH + H+ <=> 2,3-Dihydroxytoluene + NADP+ + H2O (R03566, EC 1.14.13.7). Catalysed by phenol 2-monooxygenase (NADPH): BRADO5224.
  Toluene <=> 4-Cresol. Toluene + NADH + H+ + Oxygen <=> 4-Cresol + NAD+ + H2O (R05666, EC 1.14.13.236). Catalysed by toluene monooxygenase system ferredoxin subunit: conserved hypothetical protein.
  D-Gluconic acid <=> 6-Phospho-D-gluconate. ATP + D-Gluconic acid <=> ADP + 6-Phospho-D-gluconate (R01737, EC 2.7.1.12). Catalysed by gluconokinase: BRADO5812.
  2-Dehydro-3-deoxy-D-gluconate <=> (4S)-4,6-Dihydroxy-2,5-dioxohexanoate. 2-Dehydro-3-deoxy-D-gluconate + NAD+ <=> (4S)-4,6-Dihydroxy-2,5-dioxohexanoate + NADH + H+ (R01542, EC 1.1.1.127). Catalysed by 2-dehydro-3-deoxy-D-gluconate 5-dehydrogenase: BRADO3552.
  L-Aspartate 4-semialdehyde <=> (2S,4S)-4-Hydroxy-2,3,4,5-tetrahydrodipicolinate. L-Aspartate 4-semialdehyde + Pyruvate <=> (2S,4S)-4-Hydroxy-2,3,4,5-tetrahydrodipicolinate + H2O (R10147, EC 4.3.3.7). Catalysed by 4-hydroxy-tetrahydrodipicolinate synthase: BRADO1318, BRADO1404, BRADO4310, dapA (BRADO4475).
  2-Hydroxy-5-carboxymethylmuconate semialdehyde <=> 5-Carboxymethyl-2-hydroxymuconate. 2-Hydroxy-5-carboxymethylmuconate semialdehyde + NADP+ + H2O <=> 5-Carboxymethyl-2-hydroxymuconate + NADPH + H+ (R04419, EC 1.1.1.312). Catalysed by 2-hydroxy-4-carboxymuconate semialdehyde hemiacetal dehydrogenase: ligC.
  2-Oxohept-3-enedioate <=> 2,4-Dihydroxyhept-2-enedioate. 2-Oxohept-3-enedioate + H2O <=> 2,4-Dihydroxyhept-2-enedioate (R04132, EC 4.2.1.-). Catalysed by 2-oxo-hept-3-ene-1,7-dioate hydratase: hpcG (BRADO2595).
  Pimeloyl-CoA <=> 6-Carboxyhex-2-enoyl-CoA. Pimeloyl-CoA + NAD+ <=> 6-Carboxyhex-2-enoyl-CoA + NADH + H+ (R05311, EC 1.3.1.62). Catalysed by pimeloyl-CoA dehydrogenase large subunit: Putative acyl-CoA dehydrogenase (BRADO0984); pimeloyl-CoA dehydrogenase small subunit: Putative acyl-CoA dehydrogenase (BRADO0985).
  3-Hydroxypimeloyl-CoA <=> 3-Oxopimeloyl-CoA. 3-Hydroxypimeloyl-CoA + NAD+ <=> 3-Oxopimeloyl-CoA + NADH + H+ (R05305, EC 1.1.1.35). Catalysed by 3-hydroxyacyl-CoA dehydrogenase / enoyl-CoA hydratase / 3-hydroxybutyryl-CoA epimerase: BRADO6723; 3-hydroxyacyl-CoA dehydrogenase: pimF.
  3-Oxopimeloyl-CoA <=> Glutaryl-CoA. 3-Oxopimeloyl-CoA + CoA <=> Glutaryl-CoA + Acetyl-CoA (R05586, EC 2.3.1.16). Catalysed by acetyl-CoA acyltransferase: BRADO0929, pimB.
  Xanthine <=> Urate. Xanthine + NAD+ + H2O <=> Urate + NADH + H+ (R02103, EC 1.17.1.4). Catalysed by xanthine dehydrogenase YagR molybdenum-binding subunit: BRADO2884, BRADO5689, BRADO6665; xanthine dehydrogenase YagS FAD-binding subunit: BRADO2883, BRADO5690, BRADO6664; xanthine dehydrogenase small subunit: putative oxidoreductase subunit (BRADO4777); xanthine dehydrogenase YagT iron-sulfur-binding subunit: BRADO2882, BRADO5691, BRADO6663.
  5-Hydroxyisourate <=> 5-Hydroxy-2-oxo-4-ureido-2,5-dihydro-1H-imidazole-5-carboxylate. 5-Hydroxyisourate + H2O <=> 5-Hydroxy-2-oxo-4-ureido-2,5-dihydro-1H-imidazole-5-carboxylate (R06601, EC 3.5.2.17). Catalysed by 5-hydroxyisourate hydrolase: BRADO0866, BRADO0870.
  (S)-Allantoin <=> Allantoate. (S)-Allantoin + H2O <=> Allantoate (R02425, EC 3.5.2.5). Catalysed by allantoinase: conserved hypothetical protein (BRADO0867).
  Urea <=> HCO3- + Ammonia. Urea + 2 H2O <=> HCO3- + 2 Ammonia (R13420, EC 3.5.1.5). Catalysed by urease subunit alpha: ureC (BRADO1041), ureC (BRADO4066), ureC (BRADO5863); urease subunit beta: ureB (BRADO1038); urease subunit gamma: ureA (BRADO1037); urease subunit gamma/beta: ureAB (BRADO4067), ureAB (BRADO5864).
  Ammonia <=> L-Glutamine. ATP + L-Glutamate + Ammonia <=> ADP + Orthophosphate + L-Glutamine (R00253, EC 6.3.1.2). Catalysed by glutamine synthetase: glnII (BRADO3395), glnA (BRADO4205), BRADO6656.
  (S)-Ureidoglycine <=> (S)-Ureidoglycolate. (S)-Ureidoglycine + H2O <=> (S)-Ureidoglycolate + Ammonia (R05554, EC 3.5.3.26). Catalysed by (S)-ureidoglycine aminohydrolase: conserved hypothetical protein (BRADO2840).
  (S)-Allantoin <=> (R)(-)-Allantoin (R03925, EC 5.1.99.3). Catalysed by allantoin racemase: BRADO0875, BRADO3740.
  Urate <=> 5-Hydroxyisourate. Urate + NADH + H+ + Oxygen <=> 5-Hydroxyisourate + NAD+ + H2O (R09514, EC 1.14.13.113). Catalysed by FAD-dependent urate hydroxylase: BRADO1796.
  Acrylic acid <=> Acrylamide. Acrylic acid + Ammonia <=> Acrylamide + H2O (R05551, EC 3.5.1.4). Catalysed by amidase: BRADO0898, BRADO0922, amdA (BRADO1531), bam (BRADO1769), bam (BRADO2088), BRADO2532, BRADO4071, BRADO4399, BRADO4407, BRADO5611, BRADO5789, amiE (BRADO5869).
  Acrylamide <=> Acrylonitrile. Acrylamide <=> Acrylonitrile + H2O (R05379, EC 4.2.1.84). Catalysed by nitrile hydratase subunit alpha: nthA (BRADO3845); nitrile hydratase subunit beta: nthB (BRADO3846).
  3'-Phosphoadenylyl sulfate <=> Adenylyl sulfate. 3'-Phosphoadenylyl sulfate + H2O <=> Adenylyl sulfate + Orthophosphate (R00508, EC 3.1.3.7). Catalysed by 3'(2'), 5'-bisphosphate nucleotidase: cysQ (BRADO1471).
  O-Succinyl-L-homoserine + Hydrogen sulfide <=> L-Homocysteine + Succinate (R01288, EC 2.5.1.-). Catalysed by O-succinylhomoserine sulfhydrylase: metZ (BRADO6770).
  Hydrogen sulfide <=> Polysulfide. n Hydrogen sulfide + n Quinone <=> Polysulfide + n Hydroquinone (R10152, EC 1.8.5.4). Catalysed by sulfide:quinone oxidoreductase: BRADO3203.
  3-Oxoadipate <=> 2-Maleylacetate. 3-Oxoadipate + NAD+ <=> 2-Maleylacetate + NADH + H+ (R02988, EC 1.3.1.32). Catalysed by maleylacetate reductase: BRADO2265.
  3-Oxoadipate <=> 2-Maleylacetate. 3-Oxoadipate + NADP+ <=> 2-Maleylacetate + NADPH + H+ (R02989, EC 1.3.1.32). Catalysed by maleylacetate reductase: BRADO2265.
  Methanethiol <=> Dimethyl sulfide. S-Adenosyl-L-methionine + Methanethiol <=> S-Adenosyl-L-homocysteine + Dimethyl sulfide (R11546, EC 2.1.1.334). Catalysed by methanethiol S-methyltransferase: conserved hypothetical protein (BRADO0716), conserved hypothetical protein (BRADO6625).
  Anthranilate <=> Anthraniloyl-CoA. ATP + Anthranilate + CoA <=> AMP + Diphosphate + Anthraniloyl-CoA (R00982, EC 6.2.1.32). Catalysed by 2-aminobenzoate-CoA ligase: BRADO2327.
  Anthraniloyl-CoA <=> 2-Amino-5-oxocyclohex-1-enecarbonyl-CoA. Anthraniloyl-CoA + Oxygen + 2 NADH + 2 H+ <=> 2-Amino-5-oxocyclohex-1-enecarbonyl-CoA + H2O + 2 NAD+ (R03998, EC 1.14.13.40). Catalysed by anthraniloyl-CoA monooxygenase: BRADO2322.
  Anthraniloyl-CoA <=> 2-Amino-5-oxocyclohex-1-enecarbonyl-CoA. Anthraniloyl-CoA + Oxygen + 2 NADPH + 2 H+ <=> 2-Amino-5-oxocyclohex-1-enecarbonyl-CoA + H2O + 2 NADP+ (R03999, EC 1.14.13.40). Catalysed by anthraniloyl-CoA monooxygenase: BRADO2322.
  Nitrogen <=> Ammonia. 16 ATP + Nitrogen + 8 Reduced ferredoxin + 8 H+ + 16 H2O <=> 16 Orthophosphate + 16 ADP + 8 Oxidized ferredoxin + 2 Ammonia + Hydrogen (R05185, EC 1.18.6.1). Catalysed by nitrogenase molybdenum-iron protein alpha chain: nifD; nitrogenase iron protein NifH: nifH; nitrogenase molybdenum-iron protein beta chain: nifK.
  Thiosulfate <=> Sulfite. Thiosulfate + Cyanide ion <=> Sulfite + Thiocyanate (R01931, EC 2.8.1.1). Catalysed by thiosulfate/3-mercaptopyruvate sulfurtransferase: BRADO2770, BRADO5429, sseA (BRADO5744).
  Parapyruvate <=> Pyruvate. Parapyruvate <=> 2 Pyruvate (R00008, EC 4.1.3.17). Catalysed by 4-hydroxy-4-methyl-2-oxoglutarate aldolase: ligK (BRADO2338).
  D-Glucose 1-phosphate <=> UDP-glucose. UTP + D-Glucose 1-phosphate <=> Diphosphate + UDP-glucose (R00289, EC 2.7.7.9). Catalysed by UTP--glucose-1-phosphate uridylyltransferase: galU (BRADO1089).
  UDP-glucose <=> UDP-glucuronate. UDP-glucose + H2O + 2 NAD+ <=> UDP-glucuronate + 2 NADH + 2 H+ (R00286, EC 1.1.1.22). Catalysed by UDPglucose 6-dehydrogenase: rkpK (BRADO0754).
  4-Carboxy-4-hydroxy-2-oxoadipate <=> Pyruvate + Oxaloacetate. 4-Carboxy-4-hydroxy-2-oxoadipate <=> Oxaloacetate + Pyruvate (R00350, EC 4.1.3.17). Catalysed by 4-hydroxy-4-methyl-2-oxoglutarate aldolase: ligK.
  O-Phospho-L-serine <=> L-Serine. O-Phospho-L-serine + H2O <=> L-Serine + Orthophosphate (R00582, EC 3.1.3.3). Catalysed by phosphoserine phosphatase: serB (BRADO5568).
  Ethanol <=> Acetaldehyde. Ethanol + NAD+ <=> Acetaldehyde + NADH + H+ (R00754, EC 1.1.1.1). Catalysed by S-(hydroxymethyl)glutathione dehydrogenase / alcohol dehydrogenase: adh, adhC; alcohol dehydrogenase, propanol-preferring: BRADO2457, adhA (BRADO2866), BRADO3321, BRADO5308.
  D-Fructose 1-phosphate <=> Glycerone phosphate. D-Fructose 1-phosphate <=> Glycerone phosphate + D-Glyceraldehyde (R02568, EC 4.1.2.13). Catalysed by fructose-bisphosphate aldolase, class II: cbbA.
  D-Glucose 1-phosphate <=> alpha-D-Glucose. D-Glucose 1-phosphate + H2O <=> alpha-D-Glucose + Orthophosphate (R00947, EC 3.1.3.10). Catalysed by glucose-1-phosphatase: BRADO4115.
  alpha-D-Glucose <=> beta-D-Glucose (R01602, EC 5.1.3.3). Catalysed by aldose 1-epimerase: BRADO1815.
  beta-D-Glucose <=> D-Glucono-1,5-lactone. beta-D-Glucose + NAD+ <=> D-Glucono-1,5-lactone + NADH + H+ (R01520, EC 1.1.1.47). Catalysed by glucose 1-dehydrogenase: BRADO1396.
  D-Glucono-1,5-lactone <=> D-Gluconic acid. D-Glucono-1,5-lactone + H2O <=> D-Gluconic acid (R01519, EC 3.1.1.17). Catalysed by gluconolactonase: BRADO2487, BRADO2582, BRADO3863, BRADO4769, BRADO5762, BRADO6760.
  beta-D-Glucose <=> D-Glucono-1,5-lactone. beta-D-Glucose + NADP+ <=> D-Glucono-1,5-lactone + NADPH + H+ (R01521, EC 1.1.1.47). Catalysed by glucose 1-dehydrogenase: BRADO1396.
  beta-D-Glucose <=> beta-D-Glucose 6-phosphate. ATP + beta-D-Glucose <=> ADP + beta-D-Glucose 6-phosphate (R01600, EC 2.7.1.2). Catalysed by glucokinase: glk (BRADO1576).
  alpha-D-Glucose <=> alpha-D-Glucose 6-phosphate. ATP + alpha-D-Glucose <=> ADP + alpha-D-Glucose 6-phosphate (R01786, EC 2.7.1.2). Catalysed by glucokinase: glk.
  D-Glucose 1-phosphate <=> alpha-D-Glucose 6-phosphate (R00959, EC 5.4.2.2). Catalysed by phosphoglucomutase: pgm (BRADO1937); phosphomannomutase / phosphoglucomutase: BRADO0757.
  myo-Inositol <=> 2,4,6/3,5-Pentahydroxycyclohexanone. myo-Inositol + NAD+ <=> 2,4,6/3,5-Pentahydroxycyclohexanone + NADH + H+ (R01183, EC 1.1.1.18). Catalysed by myo-inositol 2-dehydrogenase / D-chiro-inositol 1-dehydrogenase: idhA (BRADO2244).
  2,4,6/3,5-Pentahydroxycyclohexanone <=> 3D-3,5/4-Trihydroxycyclohexane-1,2-dione. 2,4,6/3,5-Pentahydroxycyclohexanone <=> 3D-3,5/4-Trihydroxycyclohexane-1,2-dione + H2O (R02782, EC 4.2.1.44). Catalysed by inosose dehydratase: BRADO2242.
  3D-3,5/4-Trihydroxycyclohexane-1,2-dione <=> 5-Deoxy-D-glucuronate. 3D-3,5/4-Trihydroxycyclohexane-1,2-dione + H2O <=> 5-Deoxy-D-glucuronate (R08603, EC 3.7.1.22). Catalysed by 3D-(3,5/4)-trihydroxycyclohexane-1,2-dione acylhydrolase (decyclizing): BRADO2243.
  4-Methoxybenzoate <=> 4-Hydroxybenzoate. 4-Methoxybenzoate + Reduced acceptor + Oxygen <=> 4-Hydroxybenzoate + Formaldehyde + Acceptor + H2O (R01306, EC 1.14.99.15). Catalysed by 4-methoxybenzoate monooxygenase (O-demethylating): BRADO6810.
  Benzoyl phosphate <=> Benzoate. Benzoyl phosphate + H2O <=> Benzoate + Orthophosphate (R01421, EC 3.6.1.7). Catalysed by acylphosphatase: BRADO3251.
  Pyridoxamine <=> Pyridoxal. Pyridoxamine + H2O + Oxygen <=> Pyridoxal + Ammonia + Hydrogen peroxide (R01710, EC 1.4.3.5). Catalysed by pyridoxamine 5'-phosphate oxidase: pdxH (BRADO2146).
  Pyridoxine <=> Pyridoxal. Pyridoxine + Oxygen <=> Pyridoxal + Hydrogen peroxide (R01711, EC 1.4.3.5). Catalysed by pyridoxamine 5'-phosphate oxidase: pdxH.
